Organism: Homo sapiens
Category: Metabolite Pathway / Metabolic

Summary
A triglyceride (TG, triacylglycerol, TAG, or triacylglyceride) is an ester derived from glycerol and three fatty acids. Triglycerides are the main constituents of body fat in humans and other animals, as well as vegetable fat. They are also present in the blood to enable the bidirectional transference of adipose fat and blood glucose from the liver, and are a major component of human skin oils. (Wikipedia) De novo biosynthesis of triglycerides is also known as the phosphatidic acid pathway, and it is mainly associated with the liver and adipose tissue. All membrane-localized enzymes are coloured dark green in the image. First, dihydroxyacetone phosphate (or glycerone phosphate) from glycolysis is used by the cytosolic enzyme glycerol-3-phosphate dehydrogenase [NAD(+)] to synthesize sn-glycerol 3-phosphate. Second, the mitochondrial outer membrane enzyme glycerol-3-phosphate acyltransferase esterifies an acyl-group to the sn-1 position of sn-glycerol 3-phosphate to form 1-acyl-sn-glycerol 3-phosphate (lysophosphatidic acid or LPA). The next three steps are localized to the endoplasmic reticulum membrane. The enzyme 1-acyl-sn-glycerol-3-phosphate acyltransferase converts LPA into phosphatidic acid (1,2-diacyl-sn-glycerol 3-phosphate) by esterifying an acyl-group to the sn-2 position of the glycerol backbone. Next, magnesium-dependent phosphatidate phosphatase catalyzes the conversion of phosphatidic acid into diacylglycerol. Last, the enzyme diacylglycerol O-acyltransferase synthesizes triacylglycerol from diacylglycerol and a fatty acyl-CoA.

Reactions and transport
1. NADH + Dihydroxyacetone phosphate + Hydrogen Ion => NAD + Glycerol 3-phosphate; catalysed by Glycerol-3-phosphate dehydrogenase [NAD(+)], cytoplasmic (GPD1)
2. Isononadecanoyl-CoA + Glycerol 3-phosphate => Coenzyme A + LPA(i-19:0/0:0); catalysed by Glycerol-3-phosphate acyltransferase 1, mitochondrial (GPAM)
3. LPA(i-19:0/0:0) + Docosanoyl-CoA => Coenzyme A + PA(i-19:0/22:0); catalysed by 1-acyl-sn-glycerol-3-phosphate acyltransferase alpha (AGPAT1)
4. Water + PA(i-19:0/22:0) => DG(i-19:0/22:0/0:0) + Phosphate; catalysed by Phosphatidate phosphatase LPIN1 (LPIN1)
5. Heptadecanoyl-CoA + DG(i-19:0/22:0/0:0) => Coenzyme A + TG(i-19:0/22:0/17:0); catalysed by Diacylglycerol O-acyltransferase 1 (DGAT1)

Linked pathways
Glycolysis via Dihydroxyacetone phosphate

Proteins
Glycerol-3-phosphate acyltransferase 1, mitochondrial (GPAM, Q9HCL2); Glycerol-3-phosphate dehydrogenase [NAD(+)], cytoplasmic (GPD1, P21695); 1-acyl-sn-glycerol-3-phosphate acyltransferase alpha (AGPAT1, Q99943); Diacylglycerol O-acyltransferase 1 (DGAT1, O75907); Phosphatidate phosphatase LPIN1 (LPIN1, Q14693)

Metabolites
Coenzyme A; DG(i-19:0/22:0/0:0); Dihydroxyacetone phosphate; Docosanoyl-CoA; Glycerol 3-phosphate; Heptadecanoyl-CoA; Hydrogen Ion; Isononadecanoyl-CoA; LPA(i-19:0/0:0); NAD; NADH; PA(i-19:0/22:0); Phosphate; TG(i-19:0/22:0/17:0); Water

References
PMID 18238778, PMID 21873652, PMID 16214399, PMID 8944226, PMID 24549054, PMID 7772607, PMID 14702039, PMID 17974005

Pathway: De Novo Triacylglycerol Biosynthesis TG(i-19:0/22:0/17:0) (SMP0039651, PW040555)